84030.0 (lanl/friendlyNets): Citrate cycle (TCA cycle)
Organism: Lacrimispora saccharolytica
6 reactions and 6 genes.
The model file names no subsystems; reactions are grouped by the subsystem or pathway that their identifiers have in BiGG, VMH, KEGG or MetaCyc, so a group may be only a fragment of its pathway.

- L-Malate ⇌ H2O + Fumarate in the cytosol. (S)-malate hydro-lyase (fumarate-forming) (EC 4.2.1.2), encoded by QRV19124.1 or QRV22194.1.
- Isocitrate + NADP ⇌ NADPH + H+ + Oxalosuccinate in the cytosol. Isocitrate:NADP+ oxidoreductase (decarboxylating) (EC 1.1.1.42), encoded by QRV19984.1.
- Oxalosuccinate + H+ → 2-Oxoglutarate + CO2 in the cytosol. oxalosuccinate carboxy-lyase (2-oxoglutarate-forming) (EC 1.1.1.42, 4.1.1.-), encoded by QRV19984.1.
- Isocitrate ⇌ cis-Aconitate + H2O in the cytosol. isocitrate hydro-lyase (cis-aconitate-forming) (EC 4.2.1.3), encoded by QRV21061.1.
- Citrate ⇌ H2O + cis-Aconitate in the cytosol. citrate hydro-lyase (cis-aconitate-forming) (EC 4.2.1.3, 4.2.1.4), encoded by QRV21061.1.
- H2O + Acetyl-CoA + Oxaloacetate → CoA + H+ + Citrate in the cytosol. acetyl-CoA:oxaloacetate C-acetyltransferase (thioester-hydrolysing) (EC 2.3.3.1, 2.3.3.16, 2.3.3.3), encoded by QRV21062.1 or QRV19206.1.

Genes: QRV19984.1, QRV19124.1, QRV22194.1, QRV21061.1, QRV21062.1, QRV19206.1